One subsystem of Generated by homology with MetaCyc database (JunGeng/Microbiota-D3), a genome-scale metabolic model of Alistipes shahii WAL 8301: 4 reactions and 1 gene.

1. 12alpha-hydroxy-3-oxochol-4,6-dien-24-oyl-CoA 6-reductase, EC 1.3.1.114
   12alpha-hydroxy-3-oxochol-4,6-dien-24-oyl-CoA + NADH + H+ → 12alpha-hydroxy-3-oxochol-4-en-24-oyl-CoA + NAD+  (system)
   Genes: NQ492_RS00285

2. 12alpha-hydroxy-3-oxochol-4-en-24-oyl-CoA 4-reductase, EC 1.3.1.114
   12alpha-hydroxy-3-oxochol-4-en-24-oyl-CoA + NADH + H+ → 12alpha-hydroxy-3-oxocholan-24-oyl-CoA + NAD+  (system)
   Genes: NQ492_RS00285

3. 3-oxochol-4,6-dien-24-oyl-CoA 6-reductase, EC 1.3.1.114
   3-oxochol-4,6-dien-24-oyl-CoA + NADH + H+ → 3-oxochol-4-en-24-oyl-CoA + NAD+  (system)
   Genes: NQ492_RS00285

4. 3-oxochol-4-en-24-oyl-CoA 4-reductase, EC 1.3.1.114
   3-oxochol-4-en-24-oyl-CoA + NADH + H+ → 3-oxocholan-24-oyl-CoA + NAD+  (system)
   Genes: NQ492_RS00285

Subsystem: bile acids degradation